blankName (saracardoso/Metabolic_Models): Transport reactions (part 16 of 22)
Organism: Homo sapiens
4034 reactions and 586 genes.

2861. Transport of N-Formimidoyl-L-Glutamate (MAR10355)
   N-formimino-L-glutamate [cytosol] → N-formimino-L-glutamate [extracellular] Closed in the default model.

2862. Transport of Galactitol (MAR10356)
   galactitol [cytosol] ⇌ galactitol [extracellular]
   Rhea 33146, 33143

2863. Transport of Glycerol-2-Phosphate (MAR10359)
   2 H+ [cytosol] + Glycerol 2-Phosphate [cytosol] → 2 H+ [extracellular] + Glycerol 2-Phosphate [extracellular] Closed in the default model.

2864. Transport of Methylmalonate, Antiport with Phsophate (MAR10366)
   methylmalonate [cytosol] + Pi [extracellular] → Pi [cytosol] + methylmalonate [extracellular]
   Evidence: PMID 18213522 Closed in the default model.

2865. Transport of Hexadecanediocacid by FATP (MAR10368)
   ATP [cytosol] + H2O [cytosol] + Hexadecanediocacid [cytosol] → ADP [cytosol] + H+ [cytosol] + Pi [cytosol] + Hexadecanediocacid [extracellular]
   Evidence: PMID 24653705, 9831619, 5555776, 23104810 Closed in the default model.

2866. Transport of Hexadecanediocacid by Diffusion (MAR10369)
   Hexadecanediocacid [cytosol] ⇌ Hexadecanediocacid [extracellular]
   Evidence: PMID 10331655, 11478366

2867. Transport of Homogentisate (MAR10370)
   homogentisate [cytosol] ⇌ homogentisate [extracellular]

2868. Transport of Homocitrulline (MAR10372)
   Homocitrulline [cytosol] ⇌ Homocitrulline [extracellular]

2869. 3- (3-Hydroxyphenyl)Propionate Transport via Proton Symport, Reversible into Caco 2 Cells (MAR10373)
   H+ [extracellular] + 3-(3-Hydroxy-Phenyl)Propionate [extracellular] ⇌ H+ [cytosol] + 3-(3-Hydroxy-Phenyl)Propionate [cytosol]
   Evidence: PMID 15479001, 12663291, 12739169
   MetaNetX MNXR100696

2870. Transport of Hexanoate, Peroxisome (MAR10376)
   hexanoyl-CoA [peroxisome] → hexanoyl-CoA [cytosol] Closed in the default model.

2871. MAR00169
   hexanoyl-CoA [cytosol] ⇌ hexanoyl-CoA [mitochondria]
   Genes: DBI

2872. Transport of Hexanoate, Cytosol (MAR10375)
   hexanoyl-CoA [cytosol] ⇌ hexanoyl-CoA [extracellular]

2873. Transport of W-Carboxy Leukotriene B4, Active Transport (MAR10380)
   20-COOH-LTB4 [cytosol] + ATP [cytosol] + H2O [cytosol] → ADP [cytosol] + H+ [cytosol] + Pi [cytosol] + 20-COOH-LTB4 [extracellular]
   Evidence: PMID 7966417 Closed in the default model.

2874. Transport of W-Hydroxyl Leukotriene B4, Intracellular Transport (MAR10382)
   20-OH-LTB4 [endoplasmic reticulum] + ATP [endoplasmic reticulum] + H2O [endoplasmic reticulum] → 20-OH-LTB4 [cytosol] + ADP [endoplasmic reticulum] + H+ [endoplasmic reticulum] + Pi [endoplasmic reticulum]
   Evidence: PMID 7966417 Closed in the default model.

2875. Transport of W-Hydroxyl Leukotriene B4, Active Transport (MAR10381)
   20-OH-LTB4 [cytosol] + ATP [cytosol] + H2O [cytosol] → ADP [cytosol] + H+ [cytosol] + Pi [cytosol] + 20-OH-LTB4 [extracellular]
   Evidence: PMID 7966417 Closed in the default model.

2876. Transport of L-Pipecolic Acid by Sodium Symport, Extracellular (MAR10384)
   Na+ [cytosol] + L-pipecolate [cytosol] ⇌ Na+ [extracellular] + L-pipecolate [extracellular]
   Evidence: PMID 7464982

2877. Transport of L-Pipecolic Acid by Sodium Symport, Intracellular (MAR10385)
   Na+ [cytosol] + L-pipecolate [cytosol] ⇌ L-pipecolate [peroxisome] + Na+ [peroxisome]
   Evidence: PMID 7464982

2878. Transport of Lathosterol, Energy Dependant (MAR10386)
   ATP [cytosol] + H2O [cytosol] + lathosterol [cytosol] → ADP [cytosol] + H+ [cytosol] + Pi [cytosol] + lathosterol [extracellular] Closed in the default model.

2879. Transport of Lathosterol, Diffusion (MAR10387)
   lathosterol [cytosol] ⇌ lathosterol [extracellular]

2880. Transport of (R)-Mevalonate (MAR10388)
   (R)-mevalonate [cytosol] ⇌ (R)-mevalonate [extracellular]
   Evidence: PMID 3643925

2881. Transport of N- (Omega)-Hydroxyarginine, Diffusion (MAR10391)
   N-(omega)-hydroxyarginine [cytosol] → N-(omega)-hydroxyarginine [extracellular] Closed in the default model.

2882. Transport of Phenylacetate by Diffusion (MAR10393)
   phenylacetate [cytosol] ⇌ phenylacetate [extracellular]

2883. Transport of Erythro-5-Hydroxy-L-Lysinium, Diffusion (MAR10394)
   L-hydroxylysine [cytosol] ⇌ L-hydroxylysine [extracellular]

2884. Transport of O-Phospho-L-Serine, Diffusion (MAR10396)
   3-phosphoserine [cytosol] ⇌ 3-phosphoserine [extracellular]

2885. Transport of L-Saccharopinate, Intracellular (MAR10397)
   saccharopine [cytosol] → saccharopine [mitochondria] Closed in the default model.

2886. Transport of L-Saccharopinate, Extracellular (MAR10398)
   saccharopine [cytosol] → saccharopine [extracellular] Closed in the default model.

2887. Transport of Sebacic Acid by Diffusion (MAR10399)
   Sebacicacid [cytosol] ⇌ Sebacicacid [extracellular]
   Evidence: PMID 20086080, 16829065, 19801636, 10446294

2888. Transport of Suberic Acid by Diffusion (MAR10400)
   Suberic Acid [cytosol] ⇌ Suberic Acid [extracellular]
   Evidence: PMID 20086080, 16829065, 19801636, 10446294

2889. Transport of Cis-5, 8-Tetradecadienoic Acid, Active Transport (MAR10401)
   ATP [cytosol] + H2O [cytosol] + Cia-5,8, Tetradecadienoic Acid [cytosol] → ADP [cytosol] + H+ [cytosol] + Pi [cytosol] + Cia-5,8, Tetradecadienoic Acid [extracellular]
   Evidence: PMID 24653705, 9831619, 5555776, 23104810 Closed in the default model.

2890. Transport of Cis-5, 8-Tetradecadienoic Acid, Diffusion (MAR10402)
   Cia-5,8, Tetradecadienoic Acid [cytosol] → Cia-5,8, Tetradecadienoic Acid [extracellular] Closed in the default model.

2891. Transport of L-Threonate by Active Transport (MAR10404)
   ATP [cytosol] + H2O [cytosol] + threonate [cytosol] → ADP [cytosol] + H+ [cytosol] + Pi [cytosol] + threonate [extracellular]
   Evidence: PMID 10420182 Closed in the default model.

2892. Transport of Urocanate (MAR10408)
   urocanate [cytosol] ⇌ urocanate [extracellular]

2893. Transport of W-Hydroxyl Arachidonic Acid, Intracellular (MAR10411)
   10-HETE [endoplasmic reticulum] + ATP [endoplasmic reticulum] + H2O [endoplasmic reticulum] → 10-HETE [cytosol] + ADP [endoplasmic reticulum] + H+ [endoplasmic reticulum] + Pi [endoplasmic reticulum]
   Evidence: PMID 24653705, 9831619, 5555776, 23104810 Closed in the default model.

2894. Transport of Acetyl Isoleucine, Intracellular (MAR10413)
   Acetyl Isoleucine (Chemspider Id: 9964364) [mitochondria] → Acetyl Isoleucine (Chemspider Id: 9964364) [cytosol] Closed in the default model.

2895. Transport of Acetyl Isoleucine, Extracellular (MAR10414)
   Acetyl Isoleucine (Chemspider Id: 9964364) [cytosol] → Acetyl Isoleucine (Chemspider Id: 9964364) [extracellular] Closed in the default model.

2896. Transport of Acetyl Leucine, Intracellular (MAR10417)
   N-Acetylleucine [mitochondria] → N-Acetylleucine [cytosol] Closed in the default model.

2897. Transport of Acetyl Leucine, Extracellular (MAR10418)
   N-Acetylleucine [cytosol] → N-Acetylleucine [extracellular] Closed in the default model.

2898. Transport of Acetyl Homoserine, Intracellular (MAR10420)
   Acetylhomoserine [mitochondria] → Acetylhomoserine [cytosol] Closed in the default model.

2899. Transport of Acetyl Homoserine, Extracellular (MAR10421)
   Acetylhomoserine [cytosol] → Acetylhomoserine [extracellular] Closed in the default model.

2900. Transport of Phenylacetylglycine, Extracellular (MAR10423)
   Phenylacetylglycine_phacgly [cytosol] → Phenylacetylglycine_phacgly [extracellular] Closed in the default model.

2901. Transport of Estriol (MAR10425)
   ATP [cytosol] + estriol [cytosol] + H2O [cytosol] → ADP [cytosol] + estriol [extracellular] + H+ [cytosol] + Pi [cytosol]
   Evidence: PMID 19489700 Closed in the default model.

2902. P-Cresol Uptake into the Liver (MAR10465)
   P-Cresol [extracellular] → P-Cresol [cytosol]
   Evidence: PMID 21343587

2903. Transport of Trehalose, Reversible (MAR10481)
   trehalose [extracellular] → trehalose [cytosol]
   Evidence: PMID 12065209 Closed in the default model.

2904. Transport of 16Alpha-Hydroxyestrone (MAR10482)
   16alpha-hydroxyestrone [cytosol] ⇌ 16alpha-hydroxyestrone [extracellular]
   Evidence: PMID 24870542

2905. Transport of Maltotetraose, Reversible (MAR10484)
   maltotetraose [extracellular] ⇌ maltotetraose [cytosol]
   Evidence: PMID 24870542
   MetaNetX MNXR101361

2906. Transport of 6,7-Dihydrobiopterin (MAR10488)
   dihydrobiopterin [cytosol] ⇌ dihydrobiopterin [extracellular]
   Evidence: PMID 24870542

2907. Transport of AlaArgCys, Extracellular (MAR10739)
   H+ [extracellular] + Alanyl-Arginyl-Cysteine [extracellular] → H+ [cytosol] + Alanyl-Arginyl-Cysteine [cytosol]
   Genes: SLC15A1 or SLC15A2 Closed in the default model.

2908. Transport of AlaArgGly, Extracellular (MAR10740)
   H+ [extracellular] + Alanyl-Arginyl-Glycine [extracellular] → H+ [cytosol] + Alanyl-Arginyl-Glycine [cytosol]
   Genes: SLC15A1 or SLC15A2 Closed in the default model.

2909. Transport of AlaAsnLeu, Extracellular (MAR10741)
   H+ [extracellular] + Alanyl-Asparaginyl-Leucine [extracellular] → H+ [cytosol] + Alanyl-Asparaginyl-Leucine [cytosol]
   Genes: SLC15A1 or SLC15A2 Closed in the default model.

2910. Transport of AlaGlyLys, Extracellular (MAR10742)
   H+ [extracellular] + Alanyl-Glycyl-Lysine [extracellular] → H+ [cytosol] + Alanyl-Glycyl-Lysine [cytosol]
   Genes: SLC15A1 or SLC15A2 Closed in the default model.

2911. Transport of AlaHisAla, Extracellular (MAR10743)
   H+ [extracellular] + Alanyl-Histidyl-Alanine [extracellular] → H+ [cytosol] + Alanyl-Histidyl-Alanine [cytosol]
   Genes: SLC15A1 or SLC15A2 Closed in the default model.

2912. Transport of AlaLysThr, Extracellular (MAR10744)
   H+ [extracellular] + Alanyl-Lysine-Threonine [extracellular] → H+ [cytosol] + Alanyl-Lysine-Threonine [cytosol]
   Genes: SLC15A1 or SLC15A2 Closed in the default model.

2913. Transport of ArgAlaAla, Extracellular (MAR10745)
   H+ [extracellular] + Arginyl-Alanyl-Alanine [extracellular] → H+ [cytosol] + Arginyl-Alanyl-Alanine [cytosol]
   Genes: SLC15A1 or SLC15A2 Closed in the default model.

2914. Transport of ArgAlaPhe, Extracellular (MAR10746)
   H+ [extracellular] + Arginyl-Alanine-Phenylalanine [extracellular] → H+ [cytosol] + Arginyl-Alanine-Phenylalanine [cytosol]
   Genes: SLC15A1 or SLC15A2 Closed in the default model.

2915. Transport of ArgAlaThr, Extracellular (MAR10747)
   H+ [extracellular] + Arginyl-Alanyl-Threonine [extracellular] → H+ [cytosol] + Arginyl-Alanyl-Threonine [cytosol]
   Genes: SLC15A1 or SLC15A2 Closed in the default model.

2916. Transport of ArgArg, Extracellular (MAR10748)
   H+ [extracellular] + Arginyl-Arginine [extracellular] → H+ [cytosol] + Arginyl-Arginine [cytosol]
   Genes: SLC15A1 or SLC15A2 Closed in the default model.

2917. Transport of ArgArgLys, Extracellular (MAR10749)
   H+ [extracellular] + Arginyl-Arginyl-Lysine [extracellular] → H+ [cytosol] + Arginyl-Arginyl-Lysine [cytosol]
   Genes: SLC15A1 or SLC15A2 Closed in the default model.

2918. Transport of ArgArgMet, Extracellular (MAR10750)
   H+ [extracellular] + Arginyl-Arginyl-Metheonine [extracellular] → H+ [cytosol] + Arginyl-Arginyl-Metheonine [cytosol]
   Genes: SLC15A1 or SLC15A2 Closed in the default model.

2919. Transport of ArgCysGly, Extracellular (MAR10751)
   H+ [extracellular] + Arginyl-Cystinyl-Glycine [extracellular] → H+ [cytosol] + Arginyl-Cystinyl-Glycine [cytosol]
   Genes: SLC15A1 or SLC15A2 Closed in the default model.

2920. Transport of ArgCysSer, Extracellular (MAR10752)
   H+ [extracellular] + Arginyl-Cystinyl-Serine [extracellular] → H+ [cytosol] + Arginyl-Cystinyl-Serine [cytosol]
   Genes: SLC15A1 or SLC15A2 Closed in the default model.

2921. Transport of ArgGluGlu, Extracellular (MAR10753)
   H+ [extracellular] + Arginyl-Glutamyl-Glutamate [extracellular] → H+ [cytosol] + Arginyl-Glutamyl-Glutamate [cytosol]
   Genes: SLC15A1 or SLC15A2 Closed in the default model.

2922. Transport of ArgGluPro, Extracellular (MAR10754)
   H+ [extracellular] + Arginyl-Glutamyl-Proline [extracellular] → H+ [cytosol] + Arginyl-Glutamyl-Proline [cytosol]
   Genes: SLC15A1 or SLC15A2 Closed in the default model.

2923. Transport of ArgGlyGly, Extracellular (MAR10755)
   H+ [extracellular] + Arginyl-Glycyl-Glycine [extracellular] → H+ [cytosol] + Arginyl-Glycyl-Glycine [cytosol]
   Genes: SLC15A1 or SLC15A2 Closed in the default model.

2924. Transport of ArgHisThr, Extracellular (MAR10756)
   H+ [extracellular] + Arginyl-Histidyl-Threonine [extracellular] → H+ [cytosol] + Arginyl-Histidyl-Threonine [cytosol]
   Genes: SLC15A1 or SLC15A2 Closed in the default model.

2925. Transport of ArgLeuPhe, Extracellular (MAR10757)
   H+ [extracellular] + Arginyl-Leucyl-Phenylalanine [extracellular] → H+ [cytosol] + Arginyl-Leucyl-Phenylalanine [cytosol]
   Genes: SLC15A1 or SLC15A2 Closed in the default model.

2926. Transport of ArgLysAsp, Extracellular (MAR10758)
   H+ [extracellular] + Arginyl-Lysyl-Aspartate [extracellular] → H+ [cytosol] + Arginyl-Lysyl-Aspartate [cytosol]
   Genes: SLC15A1 or SLC15A2 Closed in the default model.

2927. Transport of ArgPheArg, Extracellular (MAR10759)
   H+ [extracellular] + Arginyl-Phenylalanine-Arginine [extracellular] → H+ [cytosol] + Arginyl-Phenylalanine-Arginine [cytosol]
   Genes: SLC15A1 or SLC15A2 Closed in the default model.

2928. Transport of ArgProMet, Extracellular (MAR10760)
   H+ [extracellular] + Arginyl-Prolyl-Methionine [extracellular] → H+ [cytosol] + Arginyl-Prolyl-Methionine [cytosol]
   Genes: SLC15A1 or SLC15A2 Closed in the default model.

2929. Transport of ArgProThr, Extracellular (MAR10761)
   H+ [extracellular] + Arginyl-Prolyl-Threonine [extracellular] → H+ [cytosol] + Arginyl-Prolyl-Threonine [cytosol]
   Genes: SLC15A1 or SLC15A2 Closed in the default model.

2930. Transport of ArgSerSer, Extracellular (MAR10762)
   H+ [extracellular] + Arginyl-Seryl-Serine [extracellular] → H+ [cytosol] + Arginyl-Seryl-Serine [cytosol]
   Genes: SLC15A1 or SLC15A2 Closed in the default model.

2931. Transport of ArgtyrVal, Extracellular (MAR10763)
   H+ [extracellular] + Argtyrval [extracellular] → H+ [cytosol] + Argtyrval [cytosol]
   Genes: SLC15A1 or SLC15A2 Closed in the default model.

2932. Transport of ArgValCys, Extracellular (MAR10764)
   H+ [extracellular] + Arginyl-Valyl-Cysteine [extracellular] → H+ [cytosol] + Arginyl-Valyl-Cysteine [cytosol]
   Genes: SLC15A1 or SLC15A2 Closed in the default model.

2933. Transport of ArgValTrp, Extracellular (MAR10765)
   H+ [extracellular] + Arginyl-Valyl-Tryptophan [extracellular] → H+ [cytosol] + Arginyl-Valyl-Tryptophan [cytosol]
   Genes: SLC15A1 or SLC15A2 Closed in the default model.

2934. Transport of AsnAsnArg, Extracellular (MAR10766)
   H+ [extracellular] + Asparaginyl-Asparaginyl-Arginine [extracellular] → H+ [cytosol] + Asparaginyl-Asparaginyl-Arginine [cytosol]
   Genes: SLC15A1 or SLC15A2 Closed in the default model.

2935. Transport of AsnCysCys, Extracellular (MAR10767)
   H+ [extracellular] + Asparaginyl-Cysteinyl-Cysteine [extracellular] → H+ [cytosol] + Asparaginyl-Cysteinyl-Cysteine [cytosol]
   Genes: SLC15A1 or SLC15A2 Closed in the default model.

2936. Transport of AsnMetPro, Extracellular (MAR10768)
   H+ [extracellular] + Asparaginyl-Methionyl-Proline [extracellular] → H+ [cytosol] + Asparaginyl-Methionyl-Proline [cytosol]
   Genes: SLC15A1 or SLC15A2 Closed in the default model.

2937. Transport of AsnPheAsp, Extracellular (MAR10769)
   H+ [extracellular] + Asparaginyl-Phenylalanyl-Aspartate [extracellular] → H+ [cytosol] + Asparaginyl-Phenylalanyl-Aspartate [cytosol]
   Genes: SLC15A1 or SLC15A2 Closed in the default model.

2938. Transport of AsnPheCys, Extracellular (MAR10770)
   H+ [extracellular] + Asparaginyl-Phenylalanyl-Cysteine [extracellular] → H+ [cytosol] + Asparaginyl-Phenylalanyl-Cysteine [cytosol]
   Genes: SLC15A1 or SLC15A2 Closed in the default model.

2939. Transport of AsntyrGly, Extracellular (MAR10771)
   H+ [extracellular] + Asparaginyl-Tyrosyl-Glycine [extracellular] → H+ [cytosol] + Asparaginyl-Tyrosyl-Glycine [cytosol]
   Genes: SLC15A1 or SLC15A2 Closed in the default model.

2940. Transport of AsntyrPhe, Extracellular (MAR10772)
   H+ [extracellular] + Asparaginyl-Tyrosyl-Phenylalanine [extracellular] → H+ [cytosol] + Asparaginyl-Tyrosyl-Phenylalanine [cytosol]
   Genes: SLC15A1 or SLC15A2 Closed in the default model.

2941. Transport of AsntyrThr, Extracellular (MAR10773)
   H+ [extracellular] + Asparaginyl-Tyrosyl-Threonine [extracellular] → H+ [cytosol] + Asparaginyl-Tyrosyl-Threonine [cytosol]
   Genes: SLC15A1 or SLC15A2 Closed in the default model.

2942. Transport of AspAlaArg, Extracellular (MAR10774)
   H+ [extracellular] + Asparaginyl-Alanyl-Arginine [extracellular] → H+ [cytosol] + Asparaginyl-Alanyl-Arginine [cytosol]
   Genes: SLC15A1 or SLC15A2 Closed in the default model.

2943. Transport of AspAsnGlu, Extracellular (MAR10775)
   H+ [extracellular] + Aspartyl-Asparaginyl-Glutamate [extracellular] → H+ [cytosol] + Aspartyl-Asparaginyl-Glutamate [cytosol]
   Genes: SLC15A1 or SLC15A2 Closed in the default model.

2944. Transport of AspGlu, Extracellular (MAR10776)
   H+ [extracellular] + Aspartyl-Glutamate [extracellular] → H+ [cytosol] + Aspartyl-Glutamate [cytosol]
   Genes: SLC15A1 or SLC15A2 Closed in the default model.

2945. Transport of AspGluPro, Extracellular (MAR10777)
   H+ [extracellular] + Aspartyl-Glutamyl-Proline [extracellular] → H+ [cytosol] + Aspartyl-Glutamyl-Proline [cytosol]
   Genes: SLC15A1 or SLC15A2 Closed in the default model.

2946. Transport of AspGluTrp, Extracellular (MAR10778)
   H+ [extracellular] + Aspartyl-Glutamyl-Tryptophan [extracellular] → H+ [cytosol] + Aspartyl-Glutamyl-Tryptophan [cytosol]
   Genes: SLC15A1 or SLC15A2 Closed in the default model.

2947. Transport of AspHisCys, Extracellular (MAR10779)
   H+ [extracellular] + Aspartyl-Histidyl-Cysteine [extracellular] → H+ [cytosol] + Aspartyl-Histidyl-Cysteine [cytosol]
   Genes: SLC15A1 or SLC15A2 Closed in the default model.

2948. Transport of AspHisPro, Extracellular (MAR10780)
   H+ [extracellular] + Aspartyl-Histidyl-Proline [extracellular] → H+ [cytosol] + Aspartyl-Histidyl-Proline [cytosol]
   Genes: SLC15A1 or SLC15A2 Closed in the default model.

2949. Transport of AspLysGlu, Extracellular (MAR10781)
   H+ [extracellular] + Aspartyl-Lysyl-Glutamate [extracellular] → H+ [cytosol] + Aspartyl-Lysyl-Glutamate [cytosol]
   Genes: SLC15A1 or SLC15A2 Closed in the default model.

2950. Transport of AspLysHis, Extracellular (MAR10782)
   H+ [extracellular] + Aspartyl-Lysyl-Histidine [extracellular] → H+ [cytosol] + Aspartyl-Lysyl-Histidine [cytosol]
   Genes: SLC15A1 or SLC15A2 Closed in the default model.

2951. Transport of AspMetAsp, Extracellular (MAR10783)
   H+ [extracellular] + Aspartyl-Methionyl-Aspartate [extracellular] → H+ [cytosol] + Aspartyl-Methionyl-Aspartate [cytosol]
   Genes: SLC15A1 or SLC15A2 Closed in the default model.

2952. Transport of AspProLys, Extracellular (MAR10784)
   H+ [extracellular] + Aspartyl-Prolyl-Lysine [extracellular] → H+ [cytosol] + Aspartyl-Prolyl-Lysine [cytosol]
   Genes: SLC15A1 or SLC15A2 Closed in the default model.

2953. Transport of AspValAsn, Extracellular (MAR10785)
   H+ [extracellular] + Aspartyl-Valyl-Asparagine [extracellular] → H+ [cytosol] + Aspartyl-Valyl-Asparagine [cytosol]
   Genes: SLC15A1 or SLC15A2 Closed in the default model.

2954. Transport of CysAsnMet, Extracellular (MAR10786)
   H+ [extracellular] + Cystyl-Asparaginyl-Methionine [extracellular] → H+ [cytosol] + Cystyl-Asparaginyl-Methionine [cytosol]
   Genes: SLC15A1 or SLC15A2 Closed in the default model.

2955. Transport of CysAspPhe, Extracellular (MAR10787)
   H+ [extracellular] + Cystyl-Aspartyl-Phenylalanine [extracellular] → H+ [cytosol] + Cystyl-Aspartyl-Phenylalanine [cytosol]
   Genes: SLC15A1 or SLC15A2 Closed in the default model.

2956. Transport of CysCys, Extracellular (MAR10788)
   H+ [extracellular] + Cystyl-Cysteine [extracellular] → H+ [cytosol] + Cystyl-Cysteine [cytosol]
   Genes: SLC15A1 or SLC15A2 Closed in the default model.

2957. Transport of CysGlnMet, Extracellular (MAR10789)
   H+ [extracellular] + Cystyl-Glutaminyl-Methionine [extracellular] → H+ [cytosol] + Cystyl-Glutaminyl-Methionine [cytosol]
   Genes: SLC15A1 or SLC15A2 Closed in the default model.

2958. Transport of CysGluHis, Extracellular (MAR10790)
   H+ [extracellular] + Cystyl-Glutamyl-Histidine [extracellular] → H+ [cytosol] + Cystyl-Glutamyl-Histidine [cytosol]
   Genes: SLC15A1 or SLC15A2 Closed in the default model.

2959. Transport of CysGluTrp, Extracellular (MAR10791)
   H+ [extracellular] + Cystyl-Glutamyl-Tryptophan [extracellular] → H+ [cytosol] + Cystyl-Glutamyl-Tryptophan [cytosol]
   Genes: SLC15A1 or SLC15A2 Closed in the default model.

2960. Transport of CysLeuThr, Extracellular (MAR10792)
   H+ [extracellular] + Cystyl-Leucyl-Threonine [extracellular] → H+ [cytosol] + Cystyl-Leucyl-Threonine [cytosol]
   Genes: SLC15A1 or SLC15A2 Closed in the default model.

2961. Transport of CysSerMet, Extracellular (MAR10793)
   H+ [extracellular] + Cystyl-Seryl-Methionine [extracellular] → H+ [cytosol] + Cystyl-Seryl-Methionine [cytosol]
   Genes: SLC15A1 or SLC15A2 Closed in the default model.

2962. Transport of CystyrAsn, Extracellular (MAR10794)
   H+ [extracellular] + Cystyl-Tyrosyl-Asparagine [extracellular] → H+ [cytosol] + Cystyl-Tyrosyl-Asparagine [cytosol]
   Genes: SLC15A1 or SLC15A2 Closed in the default model.

2963. Transport of GlnAsnGln, Extracellular (MAR10795)
   H+ [extracellular] + Glutaminyl-Asparaginyl-Glutamine [extracellular] → H+ [cytosol] + Glutaminyl-Asparaginyl-Glutamine [cytosol]
   Genes: SLC15A1 or SLC15A2 Closed in the default model.

2964. Transport of GlnHisHis, Extracellular (MAR10796)
   H+ [extracellular] + Glutaminyl-Histidyl-Histidine [extracellular] → H+ [cytosol] + Glutaminyl-Histidyl-Histidine [cytosol]
   Genes: SLC15A1 or SLC15A2 Closed in the default model.

2965. Transport of GlnHisLys, Extracellular (MAR10797)
   H+ [extracellular] + Glutaminyl-Histidyl-Lysine [extracellular] → H+ [cytosol] + Glutaminyl-Histidyl-Lysine [cytosol]
   Genes: SLC15A1 or SLC15A2 Closed in the default model.

2966. Transport of GlnLysLys, Extracellular (MAR10798)
   H+ [extracellular] + Glutaminyl-Lysyl-Lysine [extracellular] → H+ [cytosol] + Glutaminyl-Lysyl-Lysine [cytosol]
   Genes: SLC15A1 or SLC15A2 Closed in the default model.

2967. Transport of GlnLysTrp, Extracellular (MAR10799)
   H+ [extracellular] + Glutaminyl-Lysyl-Tryptophan [extracellular] → H+ [cytosol] + Glutaminyl-Lysyl-Tryptophan [cytosol]
   Genes: SLC15A1 or SLC15A2 Closed in the default model.

2968. Transport of GlnProGlu, Extracellular (MAR10800)
   H+ [extracellular] + Glutaminyl-Prolyl-Glutamate [extracellular] → H+ [cytosol] + Glutaminyl-Prolyl-Glutamate [cytosol]
   Genes: SLC15A1 or SLC15A2 Closed in the default model.

2969. Transport of GlnTrpGlu, Extracellular (MAR10801)
   H+ [extracellular] + Glutaminyl-Tryptophanyl-Glutamate [extracellular] → H+ [cytosol] + Glutaminyl-Tryptophanyl-Glutamate [cytosol]
   Genes: SLC15A1 or SLC15A2 Closed in the default model.

2970. Transport of GlntyrLeu, Extracellular (MAR10802)
   H+ [extracellular] + Glutaminyl-Tyrosyl-Leucine [extracellular] → H+ [cytosol] + Glutaminyl-Tyrosyl-Leucine [cytosol]
   Genes: SLC15A1 or SLC15A2 Closed in the default model.

2971. Transport of GluArgLeu, Extracellular (MAR10803)
   H+ [extracellular] + Glutaminyl-Arginyl-Leucine [extracellular] → H+ [cytosol] + Glutaminyl-Arginyl-Leucine [cytosol]
   Genes: SLC15A1 or SLC15A2 Closed in the default model.

2972. Transport of GluAsnLeu, Extracellular (MAR10804)
   H+ [extracellular] + Glutaminyl-Asparaginyl-Leucine [extracellular] → H+ [cytosol] + Glutaminyl-Asparaginyl-Leucine [cytosol]
   Genes: SLC15A1 or SLC15A2 Closed in the default model.

2973. Transport of GluGlu, Extracellular (MAR10805)
   H+ [extracellular] + Glutamyl-Glutamate [extracellular] → H+ [cytosol] + Glutamyl-Glutamate [cytosol]
   Genes: SLC15A1 or SLC15A2 Closed in the default model.

2974. Transport of GluIleLys, Extracellular (MAR10806)
   H+ [extracellular] + Glutamyl-Isoleucyl-Lysine [extracellular] → H+ [cytosol] + Glutamyl-Isoleucyl-Lysine [cytosol]
   Genes: SLC15A1 or SLC15A2 Closed in the default model.

2975. Transport of GluLeu, Extracellular (MAR10807)
   H+ [extracellular] + Glutamyl-Leucine [extracellular] → H+ [cytosol] + Glutamyl-Leucine [cytosol]
   Genes: SLC15A1 or SLC15A2 Closed in the default model.

2976. Transport of GluMet, Extracellular (MAR10808)
   H+ [extracellular] + Glutamyl-Methionine [extracellular] → H+ [cytosol] + Glutamyl-Methionine [cytosol]
   Genes: SLC15A1 or SLC15A2 Closed in the default model.

2977. Transport of GluMetHis, Extracellular (MAR10809)
   H+ [extracellular] + Glutamyl-Methioninyl-Histidine [extracellular] → H+ [cytosol] + Glutamyl-Methioninyl-Histidine [cytosol]
   Genes: SLC15A1 or SLC15A2 Closed in the default model.

2978. Transport of GluThr, Extracellular (MAR10810)
   H+ [extracellular] + Glutamyl-Threonine [extracellular] → H+ [cytosol] + Glutamyl-Threonine [cytosol]
   Genes: SLC15A1 or SLC15A2 Closed in the default model.

2979. Transport of GluThrLys, Extracellular (MAR10811)
   H+ [extracellular] + Glutamyl-Threonyl-Lysine [extracellular] → H+ [cytosol] + Glutamyl-Threonyl-Lysine [cytosol]
   Genes: SLC15A1 or SLC15A2 Closed in the default model.

2980. Transport of GluTrpAla, Extracellular (MAR10812)
   H+ [extracellular] + Glutamyl-Tryptophanyl-Alanine [extracellular] → H+ [cytosol] + Glutamyl-Tryptophanyl-Alanine [cytosol]
   Genes: SLC15A1 or SLC15A2 Closed in the default model.

2981. Transport of GlyHisAsn, Extracellular (MAR10813)
   H+ [extracellular] + Glycyl-Histidyl-Asparagine [extracellular] → H+ [cytosol] + Glycyl-Histidyl-Asparagine [cytosol]
   Genes: SLC15A1 or SLC15A2 Closed in the default model.

2982. Transport of GlyHisLys, Extracellular (MAR10814)
   H+ [extracellular] + Glycyl-Histidyl-Lysine [extracellular] → H+ [cytosol] + Glycyl-Histidyl-Lysine [cytosol]
   Genes: SLC15A1 or SLC15A2 Closed in the default model.

2983. Transport of GlyLysCys, Extracellular (MAR10815)
   H+ [extracellular] + Glycyl-Lysyl-Cysteine [extracellular] → H+ [cytosol] + Glycyl-Lysyl-Cysteine [cytosol]
   Genes: SLC15A1 or SLC15A2 Closed in the default model.

2984. Transport of GlyLysPhe, Extracellular (MAR10816)
   H+ [extracellular] + Glycyl-Lysyl-Phenylalanine [extracellular] → H+ [cytosol] + Glycyl-Lysyl-Phenylalanine [cytosol]
   Genes: SLC15A1 or SLC15A2 Closed in the default model.

2985. Transport of GlytyrLys, Extracellular (MAR10817)
   H+ [extracellular] + Glycyl-Tyrosyl-Lysine [extracellular] → H+ [cytosol] + Glycyl-Tyrosyl-Lysine [cytosol]
   Genes: SLC15A1 or SLC15A2 Closed in the default model.

2986. Transport of GlyValHis, Extracellular (MAR10818)
   H+ [extracellular] + Glycyl-Valyl-Histidine [extracellular] → H+ [cytosol] + Glycyl-Valyl-Histidine [cytosol]
   Genes: SLC15A1 or SLC15A2 Closed in the default model.

2987. Transport of HisArgCys, Extracellular (MAR10819)
   H+ [extracellular] + Histidyl-Arginyl-Cysteine [extracellular] → H+ [cytosol] + Histidyl-Arginyl-Cysteine [cytosol]
   Genes: SLC15A1 or SLC15A2 Closed in the default model.

2988. Transport of HisArgSer, Extracellular (MAR10820)
   H+ [extracellular] + Histidyl-Arginyl-Serine [extracellular] → H+ [cytosol] + Histidyl-Arginyl-Serine [cytosol]
   Genes: SLC15A1 or SLC15A2 Closed in the default model.

2989. Transport of HisAsp, Extracellular (MAR10821)
   H+ [extracellular] + Histidyl-Aspartate [extracellular] → H+ [cytosol] + Histidyl-Aspartate [cytosol]
   Genes: SLC15A1 or SLC15A2 Closed in the default model.

2990. Transport of HisCysCys, Extracellular (MAR10822)
   H+ [extracellular] + Histidyl-Cystyl-Cysteine [extracellular] → H+ [cytosol] + Histidyl-Cystyl-Cysteine [cytosol]
   Genes: SLC15A1 or SLC15A2 Closed in the default model.

2991. Transport of HisGlnAla, Extracellular (MAR10823)
   H+ [extracellular] + Histidyl-Glutaminyl-Alanine [extracellular] → H+ [cytosol] + Histidyl-Glutaminyl-Alanine [cytosol]
   Genes: SLC15A1 or SLC15A2 Closed in the default model.

2992. Transport of HisGlu, Extracellular (MAR10824)
   H+ [extracellular] + Histidyl-Glutamate [extracellular] → H+ [cytosol] + Histidyl-Glutamate [cytosol]
   Genes: SLC15A1 or SLC15A2 Closed in the default model.

2993. Transport of HisGluGln, Extracellular (MAR10825)
   H+ [extracellular] + Histidyl-Glutamyl-Glutamine [extracellular] → H+ [cytosol] + Histidyl-Glutamyl-Glutamine [cytosol]
   Genes: SLC15A1 or SLC15A2 Closed in the default model.

2994. Transport of HisGlyLys, Extracellular (MAR10826)
   H+ [extracellular] + Histidyl-Lysyl-Lysine [extracellular] → H+ [cytosol] + Histidyl-Lysyl-Lysine [cytosol]
   Genes: SLC15A1 or SLC15A2 Closed in the default model.

2995. Transport of HisHisLys, Extracellular (MAR10827)
   H+ [extracellular] + Histidyl-Histidyl-Lysine [extracellular] → H+ [cytosol] + Histidyl-Histidyl-Lysine [cytosol]
   Genes: SLC15A1 or SLC15A2 Closed in the default model.

2996. Transport of HisLysAla, Extracellular (MAR10828)
   H+ [extracellular] + Histidyl-Lysyl-Alanine [extracellular] → H+ [cytosol] + Histidyl-Lysyl-Alanine [cytosol]
   Genes: SLC15A1 or SLC15A2 Closed in the default model.

2997. Transport of HisLysGlu, Extracellular (MAR10829)
   H+ [extracellular] + Histidyl-Lysyl-Glutamate [extracellular] → H+ [cytosol] + Histidyl-Lysyl-Glutamate [cytosol]
   Genes: SLC15A1 or SLC15A2 Closed in the default model.

2998. Transport of HisLysIle, Extracellular (MAR10830)
   H+ [extracellular] + Histidyl-Lysyl-Isoleucine [extracellular] → H+ [cytosol] + Histidyl-Lysyl-Isoleucine [cytosol]
   Genes: SLC15A1 or SLC15A2 Closed in the default model.

2999. Transport of HisLysThr, Extracellular (MAR10831)
   H+ [extracellular] + Histidyl-Lysyl-Threonine [extracellular] → H+ [cytosol] + Histidyl-Lysyl-Threonine [cytosol]
   Genes: SLC15A1 or SLC15A2 Closed in the default model.

3000. Transport of HisLysVal, Extracellular (MAR10832)
   H+ [extracellular] + Histidyl-Lysyl-Valine [extracellular] → H+ [cytosol] + Histidyl-Lysyl-Valine [cytosol]
   Genes: SLC15A1 or SLC15A2 Closed in the default model.

3001. Transport of HisMet, Extracellular (MAR10833)
   H+ [extracellular] + Histidyl-Methionine [extracellular] → H+ [cytosol] + Histidyl-Methionine [cytosol]
   Genes: SLC15A1 or SLC15A2 Closed in the default model.

3002. Transport of HisMetGln, Extracellular (MAR10834)
   H+ [extracellular] + Histidyl-Methionyl-Glutamine [extracellular] → H+ [cytosol] + Histidyl-Methionyl-Glutamine [cytosol]
   Genes: SLC15A1 or SLC15A2 Closed in the default model.

3003. Transport of HisPheArg, Extracellular (MAR10835)
   H+ [extracellular] + Histidyl-Phenylalanyl-Arginine [extracellular] → H+ [cytosol] + Histidyl-Phenylalanyl-Arginine [cytosol]
   Genes: SLC15A1 or SLC15A2 Closed in the default model.

3004. Transport of HisProLys, Extracellular (MAR10836)
   H+ [extracellular] + Histidyl-Prolyl-Lysine [extracellular] → H+ [cytosol] + Histidyl-Prolyl-Lysine [cytosol]
   Genes: SLC15A1 or SLC15A2 Closed in the default model.

3005. Transport of HisTrpHis, Extracellular (MAR10837)
   H+ [extracellular] + Histidyl-Tryptophanyl-Histidine [extracellular] → H+ [cytosol] + Histidyl-Tryptophanyl-Histidine [cytosol]
   Genes: SLC15A1 or SLC15A2 Closed in the default model.

3006. Transport of IleArgIle, Extracellular (MAR10838)
   H+ [extracellular] + Isoleucyl-Arginyl-Isoleucine [extracellular] → H+ [cytosol] + Isoleucyl-Arginyl-Isoleucine [cytosol]
   Genes: SLC15A1 or SLC15A2 Closed in the default model.

3007. Transport of IleAsnHis, Extracellular (MAR10839)
   H+ [extracellular] + Isoleucyl-Asparaginyl-Histidine [extracellular] → H+ [cytosol] + Isoleucyl-Asparaginyl-Histidine [cytosol]
   Genes: SLC15A1 or SLC15A2 Closed in the default model.

3008. Transport of IleAsp, Extracellular (MAR10840)
   H+ [extracellular] + Isolecyl-Aspartate [extracellular] → H+ [cytosol] + Isolecyl-Aspartate [cytosol]
   Genes: SLC15A1 or SLC15A2 Closed in the default model.

3009. Transport of IleGlnGlu, Extracellular (MAR10841)
   H+ [extracellular] + Isolecyl-Glutaminyl-Glutamate [extracellular] → H+ [cytosol] + Isolecyl-Glutaminyl-Glutamate [cytosol]
   Genes: SLC15A1 or SLC15A2 Closed in the default model.

3010. Transport of IleGlyArg, Extracellular (MAR10842)
   H+ [extracellular] + Isolecyl-Glycyl-Arginine [extracellular] → H+ [cytosol] + Isolecyl-Glycyl-Arginine [cytosol]
   Genes: SLC15A1 or SLC15A2 Closed in the default model.

3011. Transport of IleProLys, Extracellular (MAR10843)
   H+ [extracellular] + Isolecyl-Prolyl-Lysine [extracellular] → H+ [cytosol] + Isolecyl-Prolyl-Lysine [cytosol]
   Genes: SLC15A1 or SLC15A2 Closed in the default model.

3012. Transport of IleSerArg, Extracellular (MAR10844)
   H+ [extracellular] + Isolecyl-Seryl-Arginine [extracellular] → H+ [cytosol] + Isolecyl-Seryl-Arginine [cytosol]
   Genes: SLC15A1 or SLC15A2 Closed in the default model.

3013. Transport of IleTrptyr, Extracellular (MAR10845)
   H+ [extracellular] + Isolecyl-Tryptophanyl-Tyrosine [extracellular] → H+ [cytosol] + Isolecyl-Tryptophanyl-Tyrosine [cytosol]
   Genes: SLC15A1 or SLC15A2 Closed in the default model.

3014. Transport of LeuAlaArg, Extracellular (MAR10846)
   H+ [extracellular] + Leucyl-Alanyl-Arginine [extracellular] → H+ [cytosol] + Leucyl-Alanyl-Arginine [cytosol]
   Genes: SLC15A1 or SLC15A2 Closed in the default model.

3015. Transport of LeuAsnAsp, Extracellular (MAR10847)
   H+ [extracellular] + Leucyl-Asparaginyl-Aspartate [extracellular] → H+ [cytosol] + Leucyl-Asparaginyl-Aspartate [cytosol]
   Genes: SLC15A1 or SLC15A2 Closed in the default model.

3016. Transport of LeuAspLys, Extracellular (MAR10848)
   H+ [extracellular] + Leucyl-Aspartyl-Lysine [extracellular] → H+ [cytosol] + Leucyl-Aspartyl-Lysine [cytosol]
   Genes: SLC15A1 or SLC15A2 Closed in the default model.

3017. Transport of LeuLeuTrp, Extracellular (MAR10849)
   H+ [extracellular] + Leucyl-Leucyl-Tryptophan [extracellular] → H+ [cytosol] + Leucyl-Leucyl-Tryptophan [cytosol]
   Genes: SLC15A1 or SLC15A2 Closed in the default model.

3018. Transport of LeuPro, Extracellular (MAR10850)
   H+ [extracellular] + Leucyl-Proline [extracellular] → H+ [cytosol] + Leucyl-Proline [cytosol]
   Genes: SLC15A1 or SLC15A2 Closed in the default model.

3019. Transport of LeuProArg, Extracellular (MAR10851)
   H+ [extracellular] + Leucyl-Prolyl-Arginine [extracellular] → H+ [cytosol] + Leucyl-Prolyl-Arginine [cytosol]
   Genes: SLC15A1 or SLC15A2 Closed in the default model.

3020. Transport of LeuSerTrp, Extracellular (MAR10852)
   H+ [extracellular] + Leucyl-Seryl-Tryptophan [extracellular] → H+ [cytosol] + Leucyl-Seryl-Tryptophan [cytosol]
   Genes: SLC15A1 or SLC15A2 Closed in the default model.

3021. Transport of LeuTrp, Extracellular (MAR10853)
   H+ [extracellular] + Leucyl-Tryptophan [extracellular] → H+ [cytosol] + Leucyl-Tryptophan [cytosol]
   Genes: SLC15A1 or SLC15A2 Closed in the default model.

3022. Transport of LeuTrpArg, Extracellular (MAR10854)
   H+ [extracellular] + Leucyl-Tryptophanyl-Arginine [extracellular] → H+ [cytosol] + Leucyl-Tryptophanyl-Arginine [cytosol]
   Genes: SLC15A1 or SLC15A2 Closed in the default model.

3023. Transport of Leutyrtyr, Extracellular (MAR10855)
   H+ [extracellular] + Leucyl-Tyrosyl-Tyrosine [extracellular] → H+ [cytosol] + Leucyl-Tyrosyl-Tyrosine [cytosol]
   Genes: SLC15A1 or SLC15A2 Closed in the default model.

3024. Transport of LeuVal, Extracellular (MAR10856)
   H+ [extracellular] + Leucyl-Valine [extracellular] → H+ [cytosol] + Leucyl-Valine [cytosol]
   Genes: SLC15A1 or SLC15A2 Closed in the default model.

3025. Transport of LysArgLeu, Extracellular (MAR10857)
   H+ [extracellular] + Lysyl-Arginyl-Leucine [extracellular] → H+ [cytosol] + Lysyl-Arginyl-Leucine [cytosol]
   Genes: SLC15A1 or SLC15A2 Closed in the default model.

3026. Transport of LysCysHis, Extracellular (MAR10858)
   H+ [extracellular] + Lysyl-Cysteinyl-Histidine [extracellular] → H+ [cytosol] + Lysyl-Cysteinyl-Histidine [cytosol]
   Genes: SLC15A1 or SLC15A2 Closed in the default model.

3027. Transport of LysGlnPhe, Extracellular (MAR10859)
   H+ [extracellular] + Lysyl-Glutaminyl-Phenylalanine [extracellular] → H+ [cytosol] + Lysyl-Glutaminyl-Phenylalanine [cytosol]
   Genes: SLC15A1 or SLC15A2 Closed in the default model.

3028. Transport of LysGluGlu, Extracellular (MAR10860)
   H+ [extracellular] + Lysyl-Glutamyl-Glutamate [extracellular] → H+ [cytosol] + Lysyl-Glutamyl-Glutamate [cytosol]
   Genes: SLC15A1 or SLC15A2 Closed in the default model.

3029. Transport of LysLysLys, Extracellular (MAR10861)
   H+ [extracellular] + Lysyl-Lysyl-Lysine [extracellular] → H+ [cytosol] + Lysyl-Lysyl-Lysine [cytosol]
   Genes: SLC15A1 or SLC15A2 Closed in the default model.

3030. Transport of LysPheIle, Extracellular (MAR10862)
   H+ [extracellular] + Lysyl-Phenylalanyl-Isoleucine [extracellular] → H+ [cytosol] + Lysyl-Phenylalanyl-Isoleucine [cytosol]
   Genes: SLC15A1 or SLC15A2 Closed in the default model.

3031. Transport of LysTrpArg, Extracellular (MAR10863)
   H+ [extracellular] + Lysyl-Tryptophanyl-Arginine [extracellular] → H+ [cytosol] + Lysyl-Tryptophanyl-Arginine [cytosol]
   Genes: SLC15A1 or SLC15A2 Closed in the default model.

3032. Transport of LystyrIle, Extracellular (MAR10864)
   H+ [extracellular] + Lysyl-Tyrosyl-Isoleucine [extracellular] → H+ [cytosol] + Lysyl-Tyrosyl-Isoleucine [cytosol]
   Genes: SLC15A1 or SLC15A2 Closed in the default model.

3033. Transport of LysValPhe, Extracellular (MAR10865)
   H+ [extracellular] + Lysyl-Valyl-Phenylalanine [extracellular] → H+ [cytosol] + Lysyl-Valyl-Phenylalanine [cytosol]
   Genes: SLC15A1 or SLC15A2 Closed in the default model.

3034. Transport of LysValTrp, Extracellular (MAR10866)
   H+ [extracellular] + Lysyl-Valyl-Tryptophan [extracellular] → H+ [cytosol] + Lysyl-Valyl-Tryptophan [cytosol]
   Genes: SLC15A1 or SLC15A2 Closed in the default model.